Ascorbate and aldarate metabolism - Streptomyces sp. SirexAA-E
KEGG pathway ssx00053
Organism: Streptomyces sp. SirexAA-E (Prokaryotes > Bacteria > Actinomycetota > Streptomyces)
Projected from a reference pathway through KEGG orthologs, so not all of it need apply to this organism.
Only part of this genome's gene assignments is listed here.
Class: Metabolism > Carbohydrate metabolism

[Reactions]
  UDP-glucose => UDP-glucuronate. UDP-glucose + H2O + 2 NAD+ <=> UDP-glucuronate + 2 NADH + 2 H+ (R00286, EC 1.1.1.22). Catalysed by UDPglucose 6-dehydrogenase: SACTE_2519, SACTE_3119.
  L-Galactose => L-Galactono-1,4-lactone. L-Galactose + NAD+ <=> L-Galactono-1,4-lactone + NADH + H+ (R07675, EC 1.1.1.122). Catalysed by D-threo-aldose 1-dehydrogenase: SACTE_6191.
  D-Glucuronolactone <=> D-Glucarate. D-Glucuronolactone + NAD+ + 2 H2O <=> D-Glucarate + NADH + H+ (R02957, EC 1.2.1.3). Catalysed by aldehyde dehydrogenase (NAD+): SACTE_0871, SACTE_1149, SACTE_2724, SACTE_2864, SACTE_4172.
  D-Glucarate <=> 5-Dehydro-4-deoxy-D-glucarate. D-Glucarate <=> 5-Dehydro-4-deoxy-D-glucarate + H2O (R02752, EC 4.2.1.40). Catalysed by glucarate dehydratase: SACTE_0530, SACTE_1127.
  5-Dehydro-4-deoxy-D-glucarate <=> 2,5-Dioxopentanoate. 5-Dehydro-4-deoxy-D-glucarate <=> 2,5-Dioxopentanoate + H2O + CO2 (R02279, EC 4.2.1.41). Catalysed by 5-dehydro-4-deoxyglucarate dehydratase: SACTE_1325.
  2,5-Dioxopentanoate <=> 2-Oxoglutarate. 2,5-Dioxopentanoate + NADP+ + H2O <=> 2-Oxoglutarate + NADPH + H+ (R00264, EC 1.2.1.3). Catalysed by aldehyde dehydrogenase (NAD+): SACTE_0871, SACTE_1149, SACTE_2724, SACTE_2864, SACTE_4172.
  D-Glucarate <=> 2-Dehydro-3-deoxy-D-glucarate. D-Glucarate <=> 2-Dehydro-3-deoxy-D-glucarate + H2O (R08056, EC 4.2.1.40). Catalysed by glucarate dehydratase: SACTE_0530, SACTE_1127.
  D-Galacturonate => D-Galactaro-1,5-lactone. D-Galacturonate + NAD+ <=> D-Galactaro-1,5-lactone + NADH + H+ (R10841, EC 1.1.1.203). Catalysed by uronate dehydrogenase: SACTE_1326, SACTE_3963.
